Automatically generated from KEGG database (eljungqvist/eciGEL): Fructose and mannose metabolism
Organism: an organism or community that the file does not name
14 reactions and 6 genes.

reaction | equation | compartment | EC | gene rule | PMID
L-rhamnofuranose:NAD+ 1-oxidoreductase | NAD+ + L-Rhamnofuranose → NADH + H+ + L-Rhamnono-1,4-lactone | cytosol | 1.1.1.173 | IB49_16180 | -
L-rhamnose:NADP+ 1-oxidoreductase | NADP+ + L-Rhamnose → NADPH + H+ + L-Rhamnono-1,4-lactone | cytosol | 1.1.1.377, 1.1.1.378 | IB49_16180 | -
L-rhamnose:NAD+ 1-oxidoreductase | NAD+ + L-Rhamnose → NADH + H+ + L-Rhamnono-1,4-lactone | cytosol | 1.1.1.378 | IB49_16180 | -
alpha-D-Glucose aldose-ketose-isomerase | alpha-D-Glucose → D-Fructose | cytosol | 5.3.1.5 | IB49_01375 | -
alpha-D-Glucose aldose-ketose-isomerase (reversible) | D-Fructose → alpha-D-Glucose | cytosol | 5.3.1.5 | IB49_01375 | -
D-fructose 1-phosphate D-glyceraldehyde-3-phosphate-lyase | D-Fructose 1-phosphate → Glycerone phosphate + D-Glyceraldehyde | cytosol | 4.1.2.13 | IB49_09485 | -
D-fructose 1-phosphate D-glyceraldehyde-3-phosphate-lyase (reversible) | Glycerone phosphate + D-Glyceraldehyde → D-Fructose 1-phosphate | cytosol | 4.1.2.13 | IB49_09485 | -
D-allose-6-phosphate aldose-ketose-isomerase | D-Allose 6-phosphate → D-Allulose 6-phosphate | cytosol | 5.3.1.6 | IB49_09400 | -
D-allose-6-phosphate aldose-ketose-isomerase (reversible) | D-Allulose 6-phosphate → D-Allose 6-phosphate | cytosol | 5.3.1.6 | IB49_09400 | -
R10690 | NAD+ + 2-Dehydro-3-deoxy-L-fuconate → NADH + H+ + 2,4-Diketo-3-deoxy-L-fuconate | cytosol | 1.1.1.- | IB49_00335 | -
(reversible) | NADH + H+ + 2,4-Diketo-3-deoxy-L-fuconate → NAD+ + 2-Dehydro-3-deoxy-L-fuconate | cytosol | 1.1.1.- | IB49_00335 | -
L-2,4-diketo-3-deoxyrhamnoate hydrolase | H2O + 2,4-Diketo-3-deoxy-L-fuconate → Pyruvate + H+ + (S)-Lactate | cytosol | 3.7.1.- | IB49_13750 | -
2-dehydro-3-deoxy-L-rhamnonate:NAD+ 4-oxidoreductase (reversible) | NADH + H+ + 2,4-Diketo-3-deoxy-L-fuconate → NAD+ + 2-Dehydro-3-deoxy-L-rhamnonate | cytosol | 1.1.1.401 | IB49_16180 | -
2-dehydro-3-deoxy-L-rhamnonate:NAD+ 4-oxidoreductase | NAD+ + 2-Dehydro-3-deoxy-L-rhamnonate → NADH + H+ + 2,4-Diketo-3-deoxy-L-fuconate | cytosol | 1.1.1.401 | IB49_16180 | -

Genes: IB49_01375, IB49_09485, IB49_16180, IB49_09400, IB49_00335, IB49_13750